One subsystem of AGORA2 Staphylococcus aureus M1068, a genome-scale metabolic model of Staphylococcus aureus M1068, version 2.01: 13 reactions and 16 genes.

1. N-Acetylneuraminate lyase, EC 4.1.3.3
   N-acetylneuraminate => N-acetyl-D-mannosamine + Pyruvate  (cytosol)
   Genes: WW1_RS05330

2. N-Acetyl-D-Mannosamine Kinase, EC 2.7.1.60
   N-acetyl-D-mannosamine + ATP => N-acetyl-D-mannosamine 6-phosphate(2-) + ADP + H+  (cytosol)
   Genes: WW1_RS05335

3. N-acetylmannosamine 6-phosphate epimerase, EC 5.1.3.9
   N-acetyl-D-mannosamine 6-phosphate(2-) <=> N-acetyl-D-glucosamine 6-phosphate(2-)  (cytosol)
   Genes: WW1_RS05345

4. N-Acetylglucosamine-6-Phosphate Deacetylase, EC 3.5.1.25
   N-acetyl-D-glucosamine 6-phosphate(2-) + H2O => Acetate + D-Glucosamine 6-phosphate  (cytosol)
   Genes: WW1_RS07205

5. Glucosamine-6-Phosphate Deaminase, EC 3.5.99.6
   D-Glucosamine 6-phosphate + H2O => D-Fructose 6-phosphate + Ammonium  (cytosol)
   Genes: WW1_RS06555

6. Glutamine-Fructose-6-Phosphate Transaminase, EC 2.6.1.16
   D-Fructose 6-phosphate + L-glutamine => D-Glucosamine 6-phosphate + L-glutamate  (cytosol)
   Genes: 1169263.3.2070.peg

7. UDP-N-acetyl-D-glucosamine 2-epimerase (Hydrolysis), EC 3.2.1.183, 5.1.3.14, 5.1.3.7
   H2O + UDP-N-acetyl-alpha-D-glucosamine(2-) <=> N-acetyl-D-mannosamine + H+ + UDP  (cytosol)
   Genes: WW1_RS14310 or WW1_RS04595 or WW1_RS04550

8. UDP-N-Acetylglucosamine Diphosphorylase, EC 2.7.7.23
   N-Acetyl-D-glucosamine 1-phosphate + H+ + UTP => Diphosphate + UDP-N-acetyl-alpha-D-glucosamine(2-)  (cytosol)
   Genes: 1169263.3.419_5_4.peg

9. UDP-N-acetylglucosamine 2-epimerase, EC 5.1.3.14
   UDP-N-acetyl-alpha-D-glucosamine(2-) <=> UDP-N-acetyl-D-mannosamine  (cytosol)
   Genes: WW1_RS14310 or WW1_RS04595 or WW1_RS04550

10. beta-1,4-N-acetylmannosaminyltransferase, EC 2.4.1.187
   UDP-N-acetyl-D-mannosamine + Undecaprenyl diphospho N-acetyl-glucosamine <=> N-Acetyl-beta-D-mannosaminyl-1,4-N-acetyl-D- glucosaminyldiphosphoundecaprenol + H+ + UDP  (cytosol)
   Genes: WW1_RS06880

11. UDP-N-acetyl-D-mannosamine oxidoreductase, EC 1.1.1.336
   H2O + 2 NAD+ + UDP-N-acetyl-D-mannosamine => 3 H+ + 2 NADH + UDP-N-acetyl-D-mannosaminouronate  (cytosol)
   Genes: WW1_RS04590

12. UDP-N-Acetylglucosamine 4-Epimerase, EC 5.1.3.7
   UDP-N-acetyl-alpha-D-glucosamine(2-) <=> UDP-N-acetyl-D-galactosamine(2-)  (cytosol)
   Genes: WW1_RS04585 or WW1_RS04410

13. UDP-N-acetylglucosamine 1-carboxyvinyltransferase (EC 2.5.1.7)
   Phosphoenolpyruvate + UDP-N-acetyl-alpha-D-glucosamine(2-) <=> phosphate + UDP-N-acetyl-3-O-(1-carboxyvinyl)-D-glucosamine  (cytosol)
   Genes: WW1_RS14375 or WW1_RS14255

Subsystem: Aminosugar metabolism